SRR9275163.asm1 (Gibbons-Lab/2021_microbiome_course_data): PHAs Metabolism
Organism: an organism or community that the file does not name
73 reactions and 1 gene.
The model file names no subsystems; reactions are grouped by the subsystem or pathway that their identifiers have in BiGG, VMH, KEGG or MetaCyc, so a group may be only a fragment of its pathway.

- 3 oxo 4Z decenoyl CoA + H+ + NADPH ⇌ 3 Hydroxy 4Z decenoyl CoA + NADP+ in the cytosol. 3R  3 Hydroxyacyl CoANADP oxidoreductase, no gene assigned.
- 3 Hydroxy 4Z decenoyl CoA ⇌ 2 trans 4 cis decadienoyl CoA + H2O in the cytosol. 3 hydroxyacyl Coa dehydratase   R  3 hydroxy  4Z  decenyl CoA, no gene assigned.
- 3 Hydroxy 4Z decenoyl CoA + H2O → 3 Hydroxy 4Z decenic acid + CoA + H+ in the cytosol. R hydroxy phenyl acyl CoA thioesterase  C101, encoded by k141_20_41.
- 3 Hydroxy 4Z decenic acid + ATP + CoA → 3 Hydroxy 4Z decenoyl CoA + AMP + Diphosphate in the cytosol. R 3 Hydroxyacid Acyl CoA Synthetase  C101, no gene assigned.
- 3 oxo 5Z tetradecenyl CoA + H+ + NADPH ⇌ 3 hydroxy 5Z tetradecenyl CoA + NADP+ in the cytosol. R  Hydroxyacyl CoANADP oxidoreductase, no gene assigned.
- 3 hydroxy 5Z tetradecenyl CoA ⇌ H2O + Trans cis tetradeca 2 5 dienoyl CoA in the cytosol. 3 hydroxyacyl Coa dehydratase   3R  3 hydroxy  5Z  tetradecenyl CoA, no gene assigned.
- 3 hydroxy 5Z tetradecenyl CoA + H2O → 3 hydroxy 5Z tetradecenic acid + CoA + H+ in the cytosol. R hydroxy acyl CoA thioesterase  C141, encoded by k141_20_41.
- 3 hydroxy 5Z tetradecenic acid + ATP + CoA → 3 hydroxy 5Z tetradecenyl CoA + AMP + Diphosphate in the cytosol. R 3 Hydroxyacid Acyl CoA Synthetase  C141, no gene assigned.
- 3 oxoheptanoyl CoA + H+ + NADPH ⇌ 3 Hydroxyheptanoyl CoA + NADP+ in the cytosol. 3R  3 Hydroxyacyl CoANADP oxidoreductase, no gene assigned.
- 3 Hydroxyheptanoyl CoA ⇌ H2O + Hep 2 enoyl CoA in the cytosol. 3 hydroxyacyl Coa dehydratase   3R  3 hydroxyheptanoyl CoA, no gene assigned.
- 3 Hydroxyheptanoyl CoA + H2O → 3 hydroxyheptanoic acid + CoA + H+ in the cytosol. R hydroxy acyl CoA thioesterase  C70, encoded by k141_20_41.
- 3 hydroxyheptanoic acid + ATP + CoA → 3 Hydroxyheptanoyl CoA + AMP + Diphosphate in the cytosol. R 3 Hydroxyacid Acyl CoA Synthetase  C70, no gene assigned.
- 3 Oxononanoyl CoA + H+ + NADPH ⇌ 3 Hydroxynonanoyl CoA + NADP+ in the cytosol. 3R  3 Hydroxyacyl CoANADP oxidoreductase, no gene assigned.
- 3 Hydroxynonanoyl CoA ⇌ H2O + Nona 2 enoyl CoA in the cytosol. 3 hydroxyacyl Coa dehydratase   3R  3 hydroxynonanoyl CoA, no gene assigned.
- 3 Hydroxynonanoyl CoA + H2O → 3 hydroxynonanoic acid + CoA + H+ in the cytosol. R hydroxy acyl CoA thioesterase  C90, encoded by k141_20_41.
- 3 hydroxynonanoic acid + ATP + CoA → 3 Hydroxynonanoyl CoA + AMP + Diphosphate in the cytosol. R 3 Hydroxyacid Acyl CoA Synthetase  C90, no gene assigned.
- 3 Oxophenyldecanoyl CoA + H+ + NADPH ⇌ 3 Hydroxyphenyldecanoyl CoA + NADP+ in the cytosol. R  Hydroxyacyl CoANADP oxidoreductase, no gene assigned.
- 3 Hydroxyphenyldecanoyl CoA ⇌ H2O + Phenyl deca 2 enoyl CoA in the cytosol. 3 hydroxyacyl Coa dehydratase   3R  3 hydroxyphenyldecanoyl CoA, no gene assigned.
- 3 Hydroxyphenyldecanoyl CoA + H2O → 3 Hydroxy 10 phenyldecanoic acid + CoA + H+ in the cytosol. R hydroxy phenyl acyl CoA thioesterase  Phenyl C100, encoded by k141_20_41.
- 3 Hydroxy 10 phenyldecanoic acid + ATP + CoA → 3 Hydroxyphenyldecanoyl CoA + AMP + Diphosphate in the cytosol. R 3 Hydroxyacid Acyl CoA Synthetase  Phenyl C100, no gene assigned.
- 3 Oxophenylbutanoyl CoA + H+ + NADPH ⇌ 3 Hydroxyphenylbutanoyl CoA + NADP+ in the cytosol. R  Hydroxyacyl CoANADP oxidoreductase, no gene assigned.
- 3 Hydroxyphenylbutanoyl CoA ⇌ H2O + 4 Phenyl but 2 enoyl CoA in the cytosol. 3 hydroxyacyl Coa dehydratase   3R  3 hydroxyphenylbutanoyl CoA, no gene assigned.
- 3 Hydroxyphenylbutanoyl CoA + H2O → 3 Hydroxyphenylbutanoic acid + CoA + H+ in the cytosol. R hydroxy phenyl acyl CoA thioesterase  Phenyl C40, encoded by k141_20_41.
- 3 Hydroxyphenylbutanoic acid + ATP + CoA → 3 Hydroxyphenylbutanoyl CoA + AMP + Diphosphate in the cytosol. R 3 Hydroxyacid Acyl CoA Synthetase  Phenyl C40, no gene assigned.
- 3 Oxophenylpentanoyl CoA + H+ + NADPH ⇌ 3 Hydroxyphenylpentanoyl CoA + NADP+ in the cytosol. R  Hydroxyacyl CoANADP oxidoreductase, no gene assigned.
- 3 Hydroxyphenylpentanoyl CoA ⇌ H2O + Phenyl pent 2 enoyl CoA in the cytosol. 3 hydroxyacyl Coa dehydratase   3R  3 hydroxyphenylpentanoyl CoA, no gene assigned.
- 3 Hydroxyphenylpentanoyl CoA + H2O → 3 Hydroxy 5 phenylpentanoic acic + CoA + H+ in the cytosol. R hydroxy phenyl acyl CoA thioesterase  Phenyl C50, encoded by k141_20_41.
- 3 Hydroxy 5 phenylpentanoic acic + ATP + CoA → 3 Hydroxyphenylpentanoyl CoA + AMP + Diphosphate in the cytosol. R 3 Hydroxyacid Acyl CoA Synthetase  Phenyl C50, no gene assigned.
- 3 Oxophenylhexanoyl CoA + H+ + NADPH ⇌ 3 Hydroxyphenylhexanoyl CoA + NADP+ in the cytosol. R  Hydroxyacyl CoANADP oxidoreductase, no gene assigned.
- 3 Hydroxyphenylhexanoyl CoA ⇌ H2O + Phenyl hexa 2 enoyl CoA in the cytosol. 3 hydroxyacyl Coa dehydratase   3R  3 hydroxyphenylhexanoyl CoA, no gene assigned.
- 3 Hydroxyphenylhexanoyl CoA + H2O → 3 Hydroxy 6 phenylhexanoic acid + CoA + H+ in the cytosol. R hydroxy phenyl acyl CoA thioesterase  Phenyl C60, encoded by k141_20_41.
- 3 Hydroxy 6 phenylhexanoic acid + ATP + CoA → 3 Hydroxyphenylhexanoyl CoA + AMP + Diphosphate in the cytosol. R 3 Hydroxyacid Acyl CoA Synthetase  Phenyl C60, no gene assigned.
- 3 Oxophenylheptanoyl CoA + H+ + NADPH ⇌ 3 Hydroxyphenylheptanoyl CoA + NADP+ in the cytosol. R  Hydroxyacyl CoANADP oxidoreductase, no gene assigned.
- 3 Hydroxyphenylheptanoyl CoA ⇌ H2O + Phenyl hepta 2 enoyl CoA in the cytosol. 3 hydroxyacyl Coa dehydratase   3R  3 hydroxyphenylheptanoyl CoA, no gene assigned.
- 3 Hydroxyphenylheptanoyl CoA + H2O → 3 Hydroxy 7 phenylheptanoic acid + CoA + H+ in the cytosol. R hydroxy phenyl acyl CoA thioesterase  Phenyl C70, encoded by k141_20_41.
- 3 Hydroxy 7 phenylheptanoic acid + ATP + CoA → 3 Hydroxyphenylheptanoyl CoA + AMP + Diphosphate in the cytosol. R 3 Hydroxyacid Acyl CoA Synthetase  Phenyl C70, no gene assigned.
- 3 Oxophenyloctanoyl CoA + H+ + NADPH ⇌ 3 Hydroxyphenyloctanoyl CoA + NADP+ in the cytosol. R  Hydroxyacyl CoANADP oxidoreductase, no gene assigned.
- 3 Hydroxyphenyloctanoyl CoA ⇌ H2O + Phenyl octa 2 enoyl CoA in the cytosol. 3 hydroxyacyl Coa dehydratase   3R  3 hydroxyphenyloctanoyl CoA, no gene assigned.
- 3 Hydroxyphenyloctanoyl CoA + H2O → 3 Hydroxy 8 phenyloctanoic acid + CoA + H+ in the cytosol. R hydroxy phenyl acyl CoA thioesterase  Phenyl C80, encoded by k141_20_41.
- 3 Hydroxy 8 phenyloctanoic acid + ATP + CoA → 3 Hydroxyphenyloctanoyl CoA + AMP + Diphosphate in the cytosol. R 3 Hydroxyacid Acyl CoA Synthetase  Phenyl C80, no gene assigned.
- 3 Oxophenylnonanoyl CoA + H+ + NADPH ⇌ 3 Hydroxyphenylnonanoyl CoA + NADP+ in the cytosol. R  Hydroxyacyl CoANADP oxidoreductase, no gene assigned.
- 3 Hydroxyphenylnonanoyl CoA ⇌ H2O + Phenyl nona 2 enoyl CoA in the cytosol. 3 hydroxyacyl Coa dehydratase   3R  3 hydroxyphenylnonanoyl CoA, no gene assigned.
- 3 Hydroxyphenylnonanoyl CoA + H2O → 3 Hydroxy 9 phenylnonanoic acid + CoA + H+ in the cytosol. R hydroxy phenyl acyl CoA thioesterase  Phenyl C90, encoded by k141_20_41.
- 3 Hydroxy 9 phenylnonanoic acid + ATP + CoA → 3 Hydroxyphenylnonanoyl CoA + AMP + Diphosphate in the cytosol. R 3 Hydroxyacid Acyl CoA Synthetase  Phenyl C90, no gene assigned.
- 3 Oxo 6 acetylthiohexanoyl CoA + H+ + NADPH ⇌ 3 Hydroxy 6 acetylthiohexanoyl CoA + NADP+ in the cytosol. R  Hydroxyacyl CoANADP oxidoreductase, no gene assigned.
- 3 Hydroxy 6 acetylthiohexanoyl CoA ⇌ 6 acetylthiohex 2 enoyl CoA + H2O in the cytosol. 3 hydroxyacyl Coa dehydratase   3R  3 hydroxy 6 acetylthiohexanoyl CoA, no gene assigned.
- 3 Hydroxy 6 acetylthiohexanoyl CoA + H2O → 3 Hydroxy 6acetylthiohexanoic acid + CoA + H+ in the cytosol. R hydroxy acetylthio acyl CoA thioesterase  Acetylthio C60, encoded by k141_20_41.
- 3 Hydroxy 6acetylthiohexanoic acid + ATP + CoA → 3 Hydroxy 6 acetylthiohexanoyl CoA + AMP + Diphosphate in the cytosol. R 3 Hydroxyacid Acyl CoA Synthetase  Acetylthio C60, no gene assigned.
- 3 hydroxydecanoic acid + ATP + CoA → (R)-Hydroxydecanoyl-CoA + AMP + Diphosphate in the cytosol. R 3 Hydroxyacid Acyl CoA Synthetase  C100, no gene assigned.
- (R)-Hydroxydecanoyl-CoA + H2O → 3 hydroxydecanoic acid + CoA + H+ in the cytosol. R hydroxy acyl CoA thioesterase  C100, encoded by k141_20_41.
- 3 Hydroxydodecanoic acid + ATP + CoA → (R)-3-Hydroxydodecanoyl-CoA + AMP + Diphosphate in the cytosol. R 3 Hydroxyacid Acyl CoA Synthetase  C120, no gene assigned.
- (R)-3-Hydroxydodecanoyl-CoA + H2O → 3 Hydroxydodecanoic acid + CoA + H+ in the cytosol. R hydroxy acyl CoA thioesterase  C120, encoded by k141_20_41.
- 3 Hydroxydodecanoic 5 en acid + ATP + CoA → (R)-Hydroxydodecanoyl-5-en-CoA + AMP + Diphosphate in the cytosol. R 3 Hydroxyacid Acyl CoA Synthetase  C121, no gene assigned.
- (R)-Hydroxydodecanoyl-5-en-CoA + H2O → 3 Hydroxydodecanoic 5 en acid + CoA + H+ in the cytosol. R hydroxy acyl CoA thioesterase  C121, encoded by k141_20_41.
- 3 Hydroxydodecanoic 6 en acid + ATP + CoA → 3 hydroxy 6Z dodedecenyl CoA + AMP + Diphosphate in the cytosol. R 3 Hydroxyacid Acyl CoA Synthetase  C121d6, no gene assigned.
- 3 hydroxy 6Z dodedecenyl CoA + H2O → 3 Hydroxydodecanoic 6 en acid + CoA + H+ in the cytosol. R hydroxy acyl CoA thioesterase  C121d6, encoded by k141_20_41.
- 3 Hydroxytetradecanoic acid + ATP + CoA → (R)-3-hydroxytetradecanoyl-coa + AMP + Diphosphate in the cytosol. R 3 Hydroxyacid Acyl CoA Synthetase  C140, no gene assigned.
- (R)-3-hydroxytetradecanoyl-coa + H2O → 3 Hydroxytetradecanoic acid + CoA + H+ in the cytosol. R hydroxy acyl CoA thioesterase  C140, encoded by k141_20_41.
- 3 hydroxy cis myristol 7 en + ATP + CoA → (R)-3-hydroxy-cis-myristol-7-eoyl-CoA + AMP + Diphosphate in the cytosol. R 3 Hydroxyacid Acyl CoA Synthetase  C141, no gene assigned.
- (R)-3-hydroxy-cis-myristol-7-eoyl-CoA + H2O → 3 hydroxy cis myristol 7 en + CoA + H+ in the cytosol. R hydroxy acyl CoA thioesterase  C141, encoded by k141_20_41.
- 3 hydroxy 5Z 8Z tetradecedienic acid + ATP + CoA → 3 hydroxy 5Z 8Z tetradecedienyl CoA + AMP + Diphosphate in the cytosol. R 3 Hydroxyacid Acyl CoA Synthetase  C142, no gene assigned.
- 3 hydroxy 5Z 8Z tetradecedienyl CoA ⇌ H2O + Trans cis cis tetradec 2 5 8 trienoyl CoA in the cytosol. 3 hydroxyacyl Coa dehydratase   3R  3 hydroxy 5Z 8Z  tetradecedienyl CoA, no gene assigned.
- 3 hydroxy 5Z 8Z tetradecedienyl CoA + H2O → 3 hydroxy 5Z 8Z tetradecedienic acid + CoA + H+ in the cytosol. R hydroxy acyl CoA thioesterase  C142, encoded by k141_20_41.
- 3 Hydroxyhexadecanoic acid + ATP + CoA → 3 Hydroxyhexadecanoyl CoA + AMP + Diphosphate in the cytosol. R 3 Hydroxyacid Acyl CoA Synthetase  C160, no gene assigned.
- 3 Hydroxyhexadecanoyl CoA + H2O → 3 Hydroxyhexadecanoic acid + CoA + H+ in the cytosol. R hydroxy acyl CoA thioesterase  C160, encoded by k141_20_41.
- 3 Hydroxypentanoic acid + ATP + CoA → 3 Hydroxpypentoyl CoA + AMP + Diphosphate in the cytosol. R 3 Hydroxyacid Acyl CoA Synthetase  C50, no gene assigned.
- 3 Hydroxpypentoyl CoA + H2O → 3 Hydroxypentanoic acid + CoA + H+ in the cytosol. R hydroxy acyl CoA thioesterase  C50, encoded by k141_20_41.
- 3 hydroxyhexanoic acid + ATP + CoA → (R)-Hydroxyhexanoyl-CoA + AMP + Diphosphate in the cytosol. R 3 Hydroxyacid Acyl CoA Synthetase  C60, no gene assigned.
- (R)-Hydroxyhexanoyl-CoA + H2O → 3 hydroxyhexanoic acid + CoA + H+ in the cytosol. R hydroxy acyl CoA thioesterase  C60, encoded by k141_20_41.
- 3 hydroxyoctanoic acid + ATP + CoA → (R)-Hydroxyoctanoyl-CoA + AMP + Diphosphate in the cytosol. R 3 Hydroxyacid Acyl CoA Synthetase  C80, no gene assigned.
- (R)-Hydroxyoctanoyl-CoA + H2O → 3 hydroxyoctanoic acid + CoA + H+ in the cytosol. R hydroxy acyl CoA thioesterase  C80, encoded by k141_20_41.
- 3 Hydroxy 4 acetylthiobutanoic acid + ATP + CoA → 3 Hydroxy 4 acetylthiobutanyl CoA + AMP + Diphosphate in the cytosol. R 3 Hydroxyacid Acyl CoA Synthetase  Acetylthio C40, no gene assigned.
- 3 Hydroxy 4 acetylthiobutanyl CoA + H2O → 3 Hydroxy 4 acetylthiobutanoic acid + CoA + H+ in the cytosol. R hydroxy acetylthio acyl CoA thioesterase  Acetylthio C40, encoded by k141_20_41.